One subsystem of Path2Models BMID000000141614, a genome-scale metabolic model of Acetobacter pasteurianus IFO 3283-22: 3 reactions and 3 genes.
The model assigns no subsystems; reactions are grouped by the KEGG pathway of their KEGG reaction, so a group may be only a fragment of its pathway. Arrows are two-way because the pipeline did not curate directions.

reaction | equation | compartment | EC | gene rule | PMID
(S)-3-Hydroxybutanoyl-CoA hydro-lyase | H2O + crotonoyl-CoA(4-) <=> (S)-3-hydroxybutanoyl-CoA(4-) | intracellular | 4.2.1.-, 4.2.1.116, 4.2.1.17, 4.2.1.55 | APA22_22590 | -
2-Oxoadipate:lipoamde 2-oxidoreductase(decarboxylating and acceptor-succinylating) | 2 H(+) + 2-oxoadipate(2-) + Enzyme N6-(lipoyl)lysine <=> CO(2) + [Dihydrolipoyllysine-residue succinyltransferase] S-glutaryldihydrolipoyllysine | intracellular | 1.2.4.2 | APA22_07660 | -
Glutaryl-CoA:dihydrolipoamide S-succinyltransferase | dihydrolipoylprotein + glutaryl-CoA(5-) <=> CoA + [Dihydrolipoyllysine-residue succinyltransferase] S-glutaryldihydrolipoyllysine | intracellular | 2.3.1.61 | APA22_07670 | -

Subsystem: Lysine degradation